One subsystem of 59310.0 (lanl/friendlyNets), a genome-scale metabolic model of Streptococcus macedonicus: 12 reactions and 7 genes.
The model file names no subsystems; reactions are grouped by the subsystem or pathway that their identifiers have in BiGG, VMH, KEGG or MetaCyc, so a group may be only a fragment of its pathway.

1. Acetyl-L,L-diaminopimelate aminotransferase, EC 2.6.1.-
   N-acetyl-LL-2,6-diaminopimelate + 2-Oxoglutarate ⇌ L-2-Acetamido-6-oxopimelate + L-Glutamate  (cytosol)
   Genes: WP_014293715.1

2. N6-Acetyl-LL-2,6-diaminoheptanedioate amidohydrolase, EC 3.5.1.47
   H2O + N-acetyl-LL-2,6-diaminopimelate ⇌ LL-2,6-Diaminopimelate + Acetate  (cytosol)
   Genes: WP_039671283.1

3. LL-2,6-Diaminoheptanedioate 2-epimerase, EC 5.1.1.7
   LL-2,6-Diaminopimelate → meso-2,6-Diaminopimelate  (cytosol)

4. meso-2,6-diaminoheptanedioate carboxy-lyase (L-lysine-forming), EC 4.1.1.20
   meso-2,6-Diaminopimelate + H+ → CO2 + L-Lysine  (cytosol)
   Genes: PY824_RS09100

5. UDP-N-acetylmuramoyl-L-alanyl-D-glutamate:(L)-meso-2,6-diaminoheptanedioate gamma-ligase (ADP-forming), EC 6.3.2.13
   ATP + meso-2,6-Diaminopimelate + UDP-N-acetylmuramoyl-L-alanyl-D-glutamate → ADP + Phosphate + H+ + UDP-N-acetylmuramoyl-L-alanyl-D-gamma-glutamyl-meso-2-6-diaminopimelate  (cytosol)

6. UDP-N-acetylmuramoyl-L-alanyl-D-glutamyl-meso-2,6-diaminoheptanedioate:D-alanyl-D-alanine ligase(ADP-forming), EC 6.3.2.10, 6.3.2.15
   UDP-N-acetylmuramoyl-L-alanyl-D-gamma-glutamyl-meso-2-6-diaminopimelate + ATP + Ala-Ala → ADP + Phosphate + H+ + UDP-N-acetylmuramoyl-L-alanyl-D-glutamyl-6-carboxy-L-lysyl-D-alanyl- D-alanine  (cytosol)
   Genes: WP_014294201.1

7. L-aspartate-4-semialdehyde hydro-lyase [adding pyruvate and cyclizing; (2S,4S)-4-hydroxy-2,3,4,5-tetrahydrodipicolinate-forming], EC 4.3.3.7
   Pyruvate + L-Aspartate4-semialdehyde ⇌ (2S,4S)-4-Hydroxy-2,3,4,5-tetrahydrodipicolinate + H2O + H+  (cytosol)
   Genes: dapA

8. 2,3,4,5-tetrahydrodipicolinate:NADP+ 4-oxidoreductase
   H2O + NADP + tetrahydrodipicolinate ⇌ NADPH + H+ + (2S,4S)-4-Hydroxy-2,3,4,5-tetrahydrodipicolinate  (cytosol)
   Genes: WP_099412042.1

9. 2,3,4,5-tetrahydrodipicolinate:NAD+ 4-oxidoreductase, EC 1.17.1.8
   H2O + NAD + tetrahydrodipicolinate ⇌ NADH + H+ + (2S,4S)-4-Hydroxy-2,3,4,5-tetrahydrodipicolinate  (cytosol)
   Genes: WP_099412042.1

10. rxn03012, EC 3.5.99.-
   L-2-Amino-6-oxopimelate → H2O + H+ + tetrahydrodipicolinate  (cytosol)

11. Acetyl-CoA:L-2,3,4,5-tetrahydrodipicolinate N2-acetyltransferase, EC 2.3.1.89
   tetrahydrodipicolinate + H2O + Acetyl-CoA → CoA + L-2-Acetamido-6-oxopimelate  (cytosol)
   Genes: dapD

12. 2,3,4,5-Tetrahydrodipicolinate:NADP+ oxidoreductase, EC 1.3.1.26
   NADP + tetrahydrodipicolinate ⇌ NADPH + H+ + Dihydrodipicolinate  (cytosol)
   Genes: WP_099412042.1

Subsystem: Lysine biosynthesis